One subsystem of Staphylococcus_aureus_subsp._aureus_MSSA476_SEED_model (yw595/SEED), a genome-scale metabolic model of Staphylococcus aureus subsp. aureus MSSA476: 17 reactions and 10 genes.

reaction | equation | compartment | EC | gene rule | PMID
GTP 7,8-8,9-dihydrolase | H2O + GTP -> Formamidopyrimidine nucleoside triphosphate | cytosol | 3.5.4.16 | peg.519 | -
Formamidopyrimidine nucleoside triphosphate 7,8-8,9-dihydrolase | H2O + Formamidopyrimidine nucleoside triphosphate <-> Formate + H+ + 2,5-Diaminopyrimidine nucleoside triphosphate | cytosol | 3.5.4.16 | peg.519 | -
Formate:tetrahydrofolate ligase (ADP-forming) | ATP + Formate + Tetrahydrofolate <-> ADP + Phosphate + 10-Formyltetrahydrofolate | cytosol | 3.5.4.9 | peg.990 | -
GTP 7,8-8,9-dihydrolase | 2,5-Diaminopyrimidine nucleoside triphosphate <-> 2,5-Diamino-6-(5'-triphosphoryl-3',4'-trihydroxy-2'-oxopentyl)- amino-4-oxopyrimidine | cytosol | 3.5.4.16 | peg.519 | -
2-Amino-4-hydroxy-6-(erythro-1,2,3-trihydroxypropyl) | 2,5-Diamino-6-(5'-triphosphoryl-3',4'-trihydroxy-2'-oxopentyl)- amino-4-oxopyrimidine -> H2O + 7,8-Dihydroneopterin 3'-triphosphate | cytosol | 3.5.4.16 | peg.519 | -
2-Amino-4-hydroxy-6-(D-erythro-1,2,3-trihydroxypropyl)-7,8- | Dihydroneopterin <-> Glycolaldehyde + 6-hydroxymethyl dihydropterin | cytosol | 4.1.2.25 | peg.467 | -
ATP:2-amino-4-hydroxy-6-hydroxymethyl-7,8-dihydropteridine | ATP + 6-hydroxymethyl dihydropterin <-> AMP + 2-Amino-4-hydroxy-6-hydroxymethyl-7-8-dihydropteridinediphosphate | cytosol | 2.7.6.3 | peg.468 | -
2-Amino-4-hydroxy-6-hydroxymethyl-7,8-dihydropteridine- | ABEE + 2-Amino-4-hydroxy-6-hydroxymethyl-7-8-dihydropteridinediphosphate -> PPi + Dihydropteroate | cytosol | 2.5.1.15 | peg.466 | -
2-Amino-4-hydroxy-6-hydroxymethyl-7,8-dihydropteridine:4- | ABEE + 6-hydroxymethyl dihydropterin <-> H2O + Dihydropteroate | cytosol | 2.5.1.15 | peg.466 | -
7,8-dihydropteroate:L-glutamate ligase (ADP-forming) | ATP + L-Glutamate + Dihydropteroate -> ADP + Phosphate + H+ + Dihydrofolate | cytosol | 6.3.2.17 | peg.1577 | -
5,6,7,8-Tetrahydrofolate:NADP+ oxidoreductase | NADP + Tetrahydrofolate <-> NADPH + H+ + Dihydrofolate | cytosol | 1.5.1.3 | peg.1355 | -
Dihydrofolate:NADP+ oxidoreductase | NADP + Dihydrofolate <-> NADPH + H+ + Folate | cytosol | 1.5.1.3 | peg.1355 | -
5,10-Methylenetetrahydrofolate:glycine hydroxymethyltransferase | H2O + Glycine + 5-10-Methylenetetrahydrofolate <-> L-Serine + Tetrahydrofolate | cytosol | 2.1.2.1 | peg.1993 | -
Tetrahydrofolate:L-glutamate gamma-ligase (ADP-forming) | ATP + L-Glutamate + Tetrahydrofolate -> ADP + Phosphate + H+ + THF-L-glutamate | cytosol | 6.3.2.17 | peg.1577 | -
5,10-methylenetetrahydrofolate:NADP+ oxidoreductase | NADP + 5-10-Methylenetetrahydrofolate <-> NADPH + 5-10-Methenyltetrahydrofolate | cytosol | 1.5.1.5 | peg.990 | -
chorismate:L-glutamine aminotransferase | L-Glutamine + Chorismate <-> L-Glutamate + ADC | cytosol | 2.6.1.85 | peg.673 | -
4-amino-4-deoxychorismate pyruvate-lyase | ADC -> Pyruvate + H+ + ABEE | cytosol | 4.1.3.38 | peg.675 | -

Subsystem: Folate Biosynthesis